One subsystem of 208224.0 (lanl/friendlyNets), a genome-scale metabolic model of Enterobacter kobei: 10 reactions and 8 genes.
The model file names no subsystems; reactions are grouped by the subsystem or pathway that their identifiers have in BiGG, VMH, KEGG or MetaCyc, so a group may be only a fragment of its pathway.

- D-Ribulose5-phosphate => Formate + 3-4-dihydroxy-2-butanone4-phosphate + H+ in the cytosol. D-ribulose 5-phosphate formate-lyase (L-3,4-dihydroxybutan-2-one 4-phosphate-forming) (EC 4.1.99.12), encoded by ribB.
- 4--1-D-Ribitylamino-5-aminouracil + 3-4-dihydroxy-2-butanone4-phosphate => 6-7-Dimethyl-8--1-D-ribityllumazine + 2 H2O + Phosphate + H+ in the cytosol. 5-amino-6-(D-ribitylamino)uracil butanedionetransferase (EC 2.5.1.78), encoded by ribH.
- H+ + 2 6-7-Dimethyl-8--1-D-ribityllumazine => Riboflavin + 4--1-D-Ribitylamino-5-aminouracil in the cytosol. 6,7-Dimethyl-8-(1-D-ribityl)lumazine:6,7-dimethyl-8-(1-D-ribityl)lumazine 2,3-butanediyltransferase (EC 2.5.1.9), encoded by WP_014883548.1.
- ATP + Riboflavin => ADP + FMN + H+ in the cytosol. ATP:riboflavin 5'-phosphotransferase (EC 2.7.1.26), encoded by WP_014882494.1.
- ATP + FMN => PPi + FAD in the cytosol. ATP:FMN adenylyltransferase (EC 2.7.7.2), encoded by WP_014882494.1.
- 3 H2O + GTP => 2,5-Diamino-6-(5'-phosphoribosylamino)-4-pyrimidineone + PPi + Formate + 3 H+ in the cytosol. GTP 7,8-8,9-dihydrolase (diphosphate-forming) (EC 3.5.4.25), encoded by ribA.
- H2O + H+ + 2,5-Diamino-6-(5'-phosphoribosylamino)-4-pyrimidineone => 5-Amino-6--5-phosphoribosylaminouracil + NH3 in the cytosol. 2,5-Diamino-6-hydroxy-4-(5-phosphoribosylamino)-pyrimidine 2-aminohydrolase (EC 3.5.4.26), encoded by WP_014882757.1.
- NADP + 5-Amino-6--5-phosphoribitylaminouracil <=> NADPH + H+ + 5-Amino-6--5-phosphoribosylaminouracil in the cytosol. 5-amino-6-(5-phosphoribitylamino)uracil:NADP+ 1'-oxidoreductase (EC 1.1.1.193), encoded by WP_014882757.1.
- 2,5-diamino-6-ribitylamino-4(3H)-pyrimidinone 5'-phosphate + H2O + H+ => NH3 + 5-Amino-6--5-phosphoribitylaminouracil in the cytosol. 2,5-diamino-6-ribitylamino-4(3H)-pyrimidinone 5'-phosphate deaminase (EC 3.5.4.-), encoded by WP_014882757.1.
- 5-Amino-6--5-phosphoribitylaminouracil + H2O => 4--1-D-Ribitylamino-5-aminouracil + Phosphate in the cytosol. pyrimidine phosphatase (EC 3.1.3.-, 3.1.3.104), encoded by LCD42_RS06975 or yigB.

Genes: ribB, ribA, LCD42_RS06975, yigB, WP_014882494.1, ribH, WP_014883548.1, WP_014882757.1

Subsystem: Riboflavin metabolism